Purine catabolism in Sutterella wadsworthensis 3 1 45B
Subsystem of AGORA2 Sutterella wadsworthensis 3 1 45B, a genome-scale metabolic model of Sutterella wadsworthensis 3 1 45B, version 2.01. It holds 5 reactions and 6 genes.

1. 5aizc decarboxylase, EC 4.1.1.21
   5-amino-1-(5-phospho-D-ribosyl)imidazole-4-carboxylate + H+ -> 5-amino-1-(5-phospho-D-ribosyl)imidazole + CO2  (cytosol)
   Genes: 742821.3.peg.2217 and 742821.3.peg.2218

2. Adenosine Deaminase, EC 3.5.4.4
   Adenosine + H2O + H+ -> Inosine + Ammonium  (cytosol)
   Genes: 742821.3.peg.1665

3. adenosine hydrolase, EC 3.2.2.8
   Adenosine + H2O -> Adenine + D-ribose  (cytosol)
   Genes: 742821.3.peg.707

4. allantoinase, EC 3.5.2.5
   Allantoin + H2O -> allantoate + H+  (cytosol)
   Genes: 742821.3.peg.2233

5. 5-Nucleotidase (IMP), EC 3.1.3.5, 3.1.3.99
   H2O + IMP -> Inosine + phosphate  (cytosol)
   Genes: 742821.3.peg.281